glyoxylate assimilation in an organism or community that the file does not name
Subsystem of filtered-Reactions.tbl (DriesClose/Validation-PaRMMoSaHN), a genome-scale metabolic model of an organism or community that the file does not name. It holds 3 reactions and 4 genes.

reaction | equation | compartment | EC | gene rule | PMID
Acetyl-CoA carbon-dioxide ligase | Acetyl-CoA + carboxybiotin -> Malonyl-CoA + BIOT | cytosol | 2.1.3.15 | MAHDIM_04645 and MAHDIM_04650 | -
biotin-carboxyl-carrier-protein:carbon-dioxide ligase (ADP-forming) | ATP + H2CO3 + Holo-[carboxylase] -> Phosphate + H+ + ADP + Carboxybiotin-carboxyl-carrier protein | cytosol | 6.3.4.14 | MAHDIM_03765 or MAHDIM_04640 | -
Acetyl-CoA:carbon-dioxide ligase (ADP-forming) | Acetyl-CoA + Carboxybiotin-carboxyl-carrier protein -> Malonyl-CoA + Holo-[carboxylase] | cytosol | 2.1.3.15 | MAHDIM_04645 and MAHDIM_04650 | -